eco_can_v3 (matthewmoore1/Limonene-Project): Transport, Inner Membrane (part 2 of 2)
Organism: Escherichia coli str. K-12 substr. MG1655
321 reactions and 247 genes.
The model file names no subsystems; reactions are grouped by the subsystem or pathway that their identifiers have in BiGG, VMH, KEGG or MetaCyc, so a group may be only a fragment of its pathway.

- H+ [periplasm] + Inosine [periplasm] → H+ [cytoplasm] + Inosine [cytoplasm]. inosine transport in via proton symport (periplasm), encoded by nupG.
- ATP [cytoplasm] + H2O [cytoplasm] + Isethionic acid [periplasm] → ADP [cytoplasm] + H+ [cytoplasm] + Isethionic acid [cytoplasm] + Phosphate [cytoplasm]. isethionate transport via ABC system (periplasm), encoded by (tauA and tauB and tauC) or (ssuA and ssuB and ssuC).
- ATP [cytoplasm] + H2O [cytoplasm] + KDO(2)-lipid IV(A) [cytoplasm] → ADP [cytoplasm] + H+ [cytoplasm] + KDO(2)-lipid IV(A) [periplasm] + Phosphate [cytoplasm]. KDO(2)-lipid IV A transport via ABC system (periplasm), encoded by msbA.
- L-alanine-D-glutamate [periplasm] + H+ [periplasm] → L-alanine-D-glutamate [cytoplasm] + H+ [cytoplasm]. L-alanyl-D-glutamate transport in via proton symport (periplasm), encoded by dtpA or dtpB or dtpC or dtpD.
- L-alanine-L-glutamate [periplasm] + H+ [periplasm] → L-alanine-L-glutamate [cytoplasm] + H+ [cytoplasm]. L-alanyl-L-glutamate transport in via proton symport (periplasm), encoded by dtpA or dtpB or dtpC or dtpD.
- ATP [cytoplasm] + H2O [cytoplasm] + L-Leucine [periplasm] → ADP [cytoplasm] + H+ [cytoplasm] + L-Leucine [cytoplasm] + Phosphate [cytoplasm]. L-leucine transport via ABC system (periplasm), encoded by (livF and livG and livH and livJ and livM) or (livF and livG and livH and livK and livM).
- H+ [periplasm] + L-Leucine [periplasm] ⇌ H+ [cytoplasm] + L-Leucine [cytoplasm]. L-leucine reversible transport via proton symport (periplasm), encoded by brnQ.
- H+ [periplasm] + Lipoate [periplasm] → H+ [cytoplasm] + Lipoate [cytoplasm]. Lipoate transport via proton symport (periplasm), no gene assigned.
- H+ [periplasm] + L-Lyxose [periplasm] → H+ [cytoplasm] + L-Lyxose [cytoplasm]. L-Lyxose transport via proton symport (periplasm), encoded by rhaT.
- 2 H+ [periplasm] + D-Malate [periplasm] → 2 H+ [cytoplasm] + D-Malate [cytoplasm]. D-Malate transport via proton symport (2 H) (periplasm), encoded by dctA.
- ATP [cytoplasm] + H2O [cytoplasm] + Maltohexaose [periplasm] → ADP [cytoplasm] + H+ [cytoplasm] + Maltohexaose [cytoplasm] + Phosphate [cytoplasm]. maltohexaose transport via ABC system (periplasm), encoded by malE and malF and malG and malK.
- ATP [cytoplasm] + H2O [cytoplasm] + Maltopentaose [periplasm] → ADP [cytoplasm] + H+ [cytoplasm] + Maltopentaose [cytoplasm] + Phosphate [cytoplasm]. maltopentaose transport via ABC system (periplasm), encoded by malE and malF and malG and malK.
- ATP [cytoplasm] + H2O [cytoplasm] + Maltotriose [periplasm] → ADP [cytoplasm] + H+ [cytoplasm] + Maltotriose [cytoplasm] + Phosphate [cytoplasm]. Maltotriose transport via ABC system (periplasm) (EC 3.6.3), encoded by malE and malF and malG and malK.
- ATP [cytoplasm] + H2O [cytoplasm] + Maltotetraose [periplasm] → ADP [cytoplasm] + H+ [cytoplasm] + Maltotetraose [cytoplasm] + Phosphate [cytoplasm]. maltotetraose transport via ABC system (periplasm) (EC 3.6.3), encoded by malE and malF and malG and malK.
- ATP [cytoplasm] + H2O [cytoplasm] + Maltose [periplasm] → ADP [cytoplasm] + H+ [cytoplasm] + Maltose [cytoplasm] + Phosphate [cytoplasm]. maltose transport via ABC system (periplasm) (EC 3.6.3.19), encoded by malE and malF and malG and malK.
- Maltose [periplasm] + Phosphoenolpyruvate [cytoplasm] → Maltose 6'-phosphate [cytoplasm] + Pyruvate [cytoplasm]. maltose transport via PEP:Pyr PTS (periplasm), encoded by crr and malX and ptsH and ptsI.
- D-Mannose 6-phosphate [periplasm] + 2 Phosphate [cytoplasm] → D-Mannose 6-phosphate [cytoplasm] + 2 Phosphate [periplasm]. Mannose-6-phosphate transport via phosphate antiport (periplasm), encoded by uhpT.
- 2(alpha-D-Mannosyl)-D-glycerate [periplasm] + Phosphoenolpyruvate [cytoplasm] → 2(alpha-D-Mannosyl-6-phosphate)-D-glycerate [cytoplasm] + Pyruvate [cytoplasm]. 2-O-alpha-mannosyl-D-glycerate transport via PEP:Pyr PTS (periplasm), encoded by mngA and ptsH and ptsI.
- D-Mannose [periplasm] + Phosphoenolpyruvate [cytoplasm] → D-Mannose 6-phosphate [cytoplasm] + Pyruvate [cytoplasm]. D-mannose transport via PEP:Pyr PTS (periplasm), encoded by manX and manY and manZ and ptsH and ptsI.
- Methanol [periplasm] ⇌ Methanol [cytoplasm]. Methanol reversible transport via diffusion (periplasm), spontaneous (no gene).
- ATP [cytoplasm] + H2O [cytoplasm] + D-Methionine [periplasm] → ADP [cytoplasm] + H+ [cytoplasm] + D-Methionine [cytoplasm] + Phosphate [cytoplasm]. D-methionine transport via ABC system (periplasm), encoded by metI and metN and metQ.
- ATP [cytoplasm] + H2O [cytoplasm] + L-Methionine Sulfoxide [periplasm] → ADP [cytoplasm] + H+ [cytoplasm] + L-Methionine Sulfoxide [cytoplasm] + Phosphate [cytoplasm]. L-methionine S-oxide transport via ABC system (periplasm), no gene assigned.
- ATP [cytoplasm] + H2O [cytoplasm] + L-methionine-R-sulfoxide [periplasm] → ADP [cytoplasm] + H+ [cytoplasm] + L-methionine-R-sulfoxide [cytoplasm] + Phosphate [cytoplasm]. L-methionine R-oxide transport via ABC system (periplasm), no gene assigned.
- ATP [cytoplasm] + H2O [cytoplasm] + L-Methionine [periplasm] → ADP [cytoplasm] + H+ [cytoplasm] + L-Methionine [cytoplasm] + Phosphate [cytoplasm]. L-methionine transport via ABC system (periplasm), encoded by metI and metN and metQ.
- H+ [periplasm] + S-Methyl-L-methionine [periplasm] → H+ [cytoplasm] + S-Methyl-L-methionine [cytoplasm]. S-methylmethionine permease (periplasm), encoded by mmuP.
- D-Mannitol [periplasm] + Phosphoenolpyruvate [cytoplasm] → D-Mannitol 1-phosphate [cytoplasm] + Pyruvate [cytoplasm]. mannitol transport via PEP:Pyr PTS (periplasm), encoded by mtlA and ptsH and ptsI.
- H+ [periplasm] + Mn2+ [periplasm] → H+ [cytoplasm] + Mn2+ [cytoplasm]. manganese (Mn+2) transport in via proton symport (periplasm), encoded by mntH.
- ATP [cytoplasm] + H2O [cytoplasm] + methanesulfonate [periplasm] → ADP [cytoplasm] + H+ [cytoplasm] + methanesulfonate [cytoplasm] + Phosphate [cytoplasm]. methanesulfonate transport via ABC system (periplasm), encoded by ssuA and ssuB and ssuC.
- Nicotinate [periplasm] → Nicotinate [cytoplasm]. Nicotinic acid uptake (periplasm), no gene assigned.
- NMN [periplasm] → NMN [cytoplasm]. NMN permease (periplasm), encoded by pnuC.
- H2O [cytoplasm] + NMN [periplasm] → H+ [cytoplasm] + Nicotinamide [cytoplasm] + alpha-D-Ribose 5-phosphate [cytoplasm]. NMN transport via NMN glycohydrolase (periplasm) (EC 3.2.2.14), no gene assigned.
- 2 H+ [periplasm] + Orotate [periplasm] → 2 H+ [cytoplasm] + Orotate [cytoplasm]. Orotate transport via proton symport (2 H) (periplasm), encoded by dctA.
- ATP [cytoplasm] + H2O [cytoplasm] + 1,2-didodecanoyl-sn-glycerol 3-phosphate [cytoplasm] → ADP [cytoplasm] + H+ [cytoplasm] + 1,2-didodecanoyl-sn-glycerol 3-phosphate [periplasm] + Phosphate [cytoplasm]. phosphatidate transport via ABC system (n-C12:0, periplasm), encoded by msbA.
- ATP [cytoplasm] + H2O [cytoplasm] + 1,2-ditetradecanoyl-sn-glycerol 3-phosphate [cytoplasm] → ADP [cytoplasm] + H+ [cytoplasm] + 1,2-ditetradecanoyl-sn-glycerol 3-phosphate [periplasm] + Phosphate [cytoplasm]. phosphatidate transport via ABC system (n-C14:0, periplasm), encoded by msbA.
- ATP [cytoplasm] + H2O [cytoplasm] + 1,2-ditetradec-7-enoyl-sn-glycerol 3-phosphate [cytoplasm] → ADP [cytoplasm] + H+ [cytoplasm] + 1,2-ditetradec-7-enoyl-sn-glycerol 3-phosphate [periplasm] + Phosphate [cytoplasm]. phosphatidate transport via ABC system (n-C14:1, periplasm), encoded by msbA.
- ATP [cytoplasm] + H2O [cytoplasm] + 1,2-dihexadecanoyl-sn-glycerol 3-phosphate [cytoplasm] → ADP [cytoplasm] + H+ [cytoplasm] + 1,2-dihexadecanoyl-sn-glycerol 3-phosphate [periplasm] + Phosphate [cytoplasm]. phosphatidate transport via ABC system (n-C16:0, periplasm), encoded by msbA.
- ATP [cytoplasm] + H2O [cytoplasm] + 1,2-dihexadec-9-enoyl-sn-glycerol 3-phosphate [cytoplasm] → ADP [cytoplasm] + H+ [cytoplasm] + 1,2-dihexadec-9-enoyl-sn-glycerol 3-phosphate [periplasm] + Phosphate [cytoplasm]. phosphatidate transport via ABC system (n-C16:1, periplasm), encoded by msbA.
- ATP [cytoplasm] + H2O [cytoplasm] + 1,2-dioctadecanoyl-sn-glycerol 3-phosphate [cytoplasm] → ADP [cytoplasm] + H+ [cytoplasm] + 1,2-dioctadecanoyl-sn-glycerol 3-phosphate [periplasm] + Phosphate [cytoplasm]. phosphatidate transport via ABC system (n-C18:0, periplasm), encoded by msbA.
- ATP [cytoplasm] + H2O [cytoplasm] + 1,2-dioctadec-11-enoyl-sn-glycerol 3-phosphate [cytoplasm] → ADP [cytoplasm] + H+ [cytoplasm] + 1,2-dioctadec-11-enoyl-sn-glycerol 3-phosphate [periplasm] + Phosphate [cytoplasm]. phosphatidate transport via ABC system (n-C18:1, periplasm), encoded by msbA.
- H+ [periplasm] + Phenylacetaldehyde [periplasm] ⇌ H+ [cytoplasm] + Phenylacetaldehyde [cytoplasm]. phenylacetaldehyde reversible transport via proton symport (periplasm), no gene assigned.
- ATP [cytoplasm] + H2O [cytoplasm] + phosphatidylethanolamine (didodecanoyl, n-C12:0) [cytoplasm] → ADP [cytoplasm] + H+ [cytoplasm] + phosphatidylethanolamine (didodecanoyl, n-C12:0) [periplasm] + Phosphate [cytoplasm]. phosphatidylethanolamine transport via ABC system (n-C12:0, periplasm), encoded by msbA.
- ATP [cytoplasm] + H2O [cytoplasm] + phosphatidylethanolamine (ditetradecanoyl, n-C14:0) [cytoplasm] → ADP [cytoplasm] + H+ [cytoplasm] + phosphatidylethanolamine (ditetradecanoyl, n-C14:0) [periplasm] + Phosphate [cytoplasm]. phosphatidylethanolamine transport via ABC system (n-C14:0, periplasm), encoded by msbA.
- ATP [cytoplasm] + H2O [cytoplasm] + phosphatidylethanolamine (ditetradec-7-enoyl, n-C14:1) [cytoplasm] → ADP [cytoplasm] + H+ [cytoplasm] + phosphatidylethanolamine (ditetradec-7-enoyl, n-C14:1) [periplasm] + Phosphate [cytoplasm]. phosphatidylethanolamine transport via ABC system (n-C14:1, periplasm), encoded by msbA.
- ATP [cytoplasm] + H2O [cytoplasm] + phosphatidylethanolamine (dihexadecanoyl, n-C16:0) [cytoplasm] → ADP [cytoplasm] + H+ [cytoplasm] + phosphatidylethanolamine (dihexadecanoyl, n-C16:0) [periplasm] + Phosphate [cytoplasm]. phosphatidylethanolamine transport via ABC system (n-C16:0, periplasm), encoded by msbA.
- ATP [cytoplasm] + H2O [cytoplasm] + phosphatidylethanolamine (dihexadec-9enoyl, n-C16:1) [cytoplasm] → ADP [cytoplasm] + H+ [cytoplasm] + phosphatidylethanolamine (dihexadec-9enoyl, n-C16:1) [periplasm] + Phosphate [cytoplasm]. phosphatidylethanolamine transport via ABC system (n-C16:1, periplasm), encoded by msbA.
- ATP [cytoplasm] + H2O [cytoplasm] + phosphatidylethanolamine (dioctadecanoyl, n-C18:0) [cytoplasm] → ADP [cytoplasm] + H+ [cytoplasm] + phosphatidylethanolamine (dioctadecanoyl, n-C18:0) [periplasm] + Phosphate [cytoplasm]. phosphatidylethanolamine transport via ABC system (n-C18:0, periplasm), encoded by msbA.
- ATP [cytoplasm] + H2O [cytoplasm] + phosphatidylethanolamine (dioctadec-11-enoyl, n-C18:1) [cytoplasm] → ADP [cytoplasm] + H+ [cytoplasm] + phosphatidylethanolamine (dioctadec-11-enoyl, n-C18:1) [periplasm] + Phosphate [cytoplasm]. phosphatidylethanolamine transport via ABC system (n-C18:1, periplasm), encoded by msbA.
- ATP [cytoplasm] + H2O [cytoplasm] + Phosphatidylglycerol (didodecanoyl, n-C12:0) [cytoplasm] → ADP [cytoplasm] + H+ [cytoplasm] + Phosphatidylglycerol (didodecanoyl, n-C12:0) [periplasm] + Phosphate [cytoplasm]. phosphatidylglycerol transport via ABC system (n-C12:0, periplasm), encoded by msbA.
- ATP [cytoplasm] + H2O [cytoplasm] + Phosphatidylglycerol (ditetradecanoyl, n-C14:0) [cytoplasm] → ADP [cytoplasm] + H+ [cytoplasm] + Phosphatidylglycerol (ditetradecanoyl, n-C14:0) [periplasm] + Phosphate [cytoplasm]. phosphatidylglycerol transport via ABC system (n-C14:0, periplasm), encoded by msbA.
- ATP [cytoplasm] + H2O [cytoplasm] + Phosphatidylglycerol (ditetradec-7-enoyl, n-C14:1) [cytoplasm] → ADP [cytoplasm] + H+ [cytoplasm] + Phosphatidylglycerol (ditetradec-7-enoyl, n-C14:1) [periplasm] + Phosphate [cytoplasm]. phosphatidylglycerol transport via ABC system (n-C14:1, periplasm), encoded by msbA.
- ATP [cytoplasm] + H2O [cytoplasm] + Phosphatidylglycerol (dihexadecanoyl, n-C16:0) [cytoplasm] → ADP [cytoplasm] + H+ [cytoplasm] + Phosphatidylglycerol (dihexadecanoyl, n-C16:0) [periplasm] + Phosphate [cytoplasm]. phosphatidylglycerol transport via ABC system (n-C16:0, periplasm), encoded by msbA.
- ATP [cytoplasm] + H2O [cytoplasm] + Phosphatidylglycerol (dihexadec-9-enoyl, n-C16:1) [cytoplasm] → ADP [cytoplasm] + H+ [cytoplasm] + Phosphatidylglycerol (dihexadec-9-enoyl, n-C16:1) [periplasm] + Phosphate [cytoplasm]. phosphatidylglycerol transport via ABC system (n-C16:1, periplasm), encoded by msbA.
- ATP [cytoplasm] + H2O [cytoplasm] + Phosphatidylglycerol (dioctadecanoyl, n-C18:0) [cytoplasm] → ADP [cytoplasm] + H+ [cytoplasm] + Phosphatidylglycerol (dioctadecanoyl, n-C18:0) [periplasm] + Phosphate [cytoplasm]. phosphatidylglycerol transport via ABC system (n-C18:0, periplasm), encoded by msbA.
- ATP [cytoplasm] + H2O [cytoplasm] + Phosphatidylglycerol (dioctadec-11-enoyl, n-C18:1) [cytoplasm] → ADP [cytoplasm] + H+ [cytoplasm] + Phosphatidylglycerol (dioctadec-11-enoyl, n-C18:1) [periplasm] + Phosphate [cytoplasm]. phosphatidylglycerol transport via ABC system (n-C18:1, periplasm), encoded by msbA.
- ATP [cytoplasm] + H2O [cytoplasm] + Phosphatidylglycerophosphate (didodecanoyl, n-C12:0) [cytoplasm] → ADP [cytoplasm] + H+ [cytoplasm] + Phosphatidylglycerophosphate (didodecanoyl, n-C12:0) [periplasm] + Phosphate [cytoplasm]. phosphatidylglycerophosphate transport via ABC system (n-C12:0, periplasm), encoded by msbA.
- ATP [cytoplasm] + H2O [cytoplasm] + Phosphatidylglycerophosphate (ditetradecanoyl, n-C14:0) [cytoplasm] → ADP [cytoplasm] + H+ [cytoplasm] + Phosphatidylglycerophosphate (ditetradecanoyl, n-C14:0) [periplasm] + Phosphate [cytoplasm]. phosphatidylglycerophosphate transport via ABC system (n-C14:0, periplasm), encoded by msbA.
- ATP [cytoplasm] + H2O [cytoplasm] + Phosphatidylglycerophosphate (ditetradec-7-enoyl, n-C14:1) [cytoplasm] → ADP [cytoplasm] + H+ [cytoplasm] + Phosphatidylglycerophosphate (ditetradec-7-enoyl, n-C14:1) [periplasm] + Phosphate [cytoplasm]. phosphatidylglycerophosphate transport via ABC system (n-C14:1, periplasm), encoded by msbA.
- ATP [cytoplasm] + H2O [cytoplasm] + Phosphatidylglycerophosphate (dihexadecanoyl, n-C16:0) [cytoplasm] → ADP [cytoplasm] + H+ [cytoplasm] + Phosphatidylglycerophosphate (dihexadecanoyl, n-C16:0) [periplasm] + Phosphate [cytoplasm]. phosphatidylglycerophosphate transport via ABC system (n-C16:0, periplasm), encoded by msbA.
- ATP [cytoplasm] + H2O [cytoplasm] + Phosphatidylglycerophosphate (dihexadec-9-enoyl, n-C16:1) [cytoplasm] → ADP [cytoplasm] + H+ [cytoplasm] + Phosphatidylglycerophosphate (dihexadec-9-enoyl, n-C16:1) [periplasm] + Phosphate [cytoplasm]. phosphatidylglycerophosphate transport via ABC system (n-C16:1, periplasm), encoded by msbA.
- ATP [cytoplasm] + H2O [cytoplasm] + Phosphatidylglycerophosphate (dioctadecanoyl, n-C18:0) [cytoplasm] → ADP [cytoplasm] + H+ [cytoplasm] + Phosphatidylglycerophosphate (dioctadecanoyl, n-C18:0) [periplasm] + Phosphate [cytoplasm]. phosphatidylglycerophosphate transport via ABC system (n-C18:0, periplasm), encoded by msbA.
- ATP [cytoplasm] + H2O [cytoplasm] + Phosphatidylglycerophosphate (dioctadec-11-enoyl, n-C18:1) [cytoplasm] → ADP [cytoplasm] + H+ [cytoplasm] + Phosphatidylglycerophosphate (dioctadec-11-enoyl, n-C18:1) [periplasm] + Phosphate [cytoplasm]. phosphatidylglycerophosphate transport via ABC system (n-C18:1, periplasm), encoded by msbA.
- ATP [cytoplasm] + H2O [cytoplasm] + Protoheme [cytoplasm] → ADP [cytoplasm] + H+ [cytoplasm] + Protoheme [periplasm] + Phosphate [cytoplasm]. protoheme transport via ABC system (periplasm) (EC 3.6.3.41), encoded by ccmA and ccmB and ccmC and ccmD and ccmE.
- H+ [periplasm] + L-Phenylalanine [periplasm] ⇌ H+ [cytoplasm] + L-Phenylalanine [cytoplasm]. L-phenylalanine reversible transport via proton symport (periplasm), encoded by yddG or aroP or pheP.
- Sodium [periplasm] + (R)-Pantothenate [periplasm] → Sodium [cytoplasm] + (R)-Pantothenate [cytoplasm]. Pantothenate sodium symporter (periplasm), encoded by panF.
- Propanal [cytoplasm] ⇌ Propanal [periplasm]. propanal transport via channel (periplasm), no gene assigned.
- Sodium [periplasm] + Propionate (n-C3:0) [periplasm] → Sodium [cytoplasm] + Propionate (n-C3:0) [cytoplasm]. Na+/Propionate symporter (periplasm), encoded by putP.
- H+ [periplasm] + Phenylpropanoate [periplasm] ⇌ H+ [cytoplasm] + Phenylpropanoate [cytoplasm]. 3-phenylpropionate transport via proton symport, reversible (periplasm), encoded by hcaT.
- ATP [cytoplasm] + H2O [cytoplasm] + L-Prolinylglycine [periplasm] → ADP [cytoplasm] + H+ [cytoplasm] + Phosphate [cytoplasm] + L-Prolinylglycine [cytoplasm]. L-Prolinylglycine (Pro-Gly) transport via ABC system (periplasm), encoded by dppA and dppB and dppC and dppD and dppF.
- ATP [cytoplasm] + H2O [cytoplasm] + L-Proline [periplasm] → ADP [cytoplasm] + H+ [cytoplasm] + Phosphate [cytoplasm] + L-Proline [cytoplasm]. L-proline transport via ABC system (periplasm), encoded by proV and proW and proX.
- H+ [periplasm] + L-Proline [periplasm] ⇌ H+ [cytoplasm] + L-Proline [cytoplasm]. L-proline reversible transport via proton symport (periplasm), encoded by proP.
- Sodium [periplasm] + L-Proline [periplasm] → Sodium [cytoplasm] + L-Proline [cytoplasm]. Na+/Proline-L symporter (periplasm), encoded by putP.
- H+ [periplasm] + psicoselysine [periplasm] → H+ [cytoplasm] + psicoselysine [cytoplasm]. psicoselysine transport via proton symport (periplasm), encoded by frlA.
- ATP [cytoplasm] + H2O [cytoplasm] + Putrescine [periplasm] → ADP [cytoplasm] + H+ [cytoplasm] + Phosphate [cytoplasm] + Putrescine [cytoplasm]. putrescine transport via ABC system (periplasm) (EC 3.6.3.31), encoded by (potF and potG and potH and potI) or (potA and potB and potC and potD) or (ydcS and ydcT and ydcU and ydcV).
- Ornithine [cytoplasm] + Putrescine [periplasm] ⇌ Ornithine [periplasm] + Putrescine [cytoplasm]. putrescine/ornithine antiporter (periplasm), encoded by potE.
- L-Arginine [periplasm] + Ornithine [cytoplasm] ⇌ L-Arginine [cytoplasm] + Ornithine [periplasm]. arginine/ornithine antiporter (periplasm), encoded by ydgI.
- Agmatine [cytoplasm] + L-Arginine [periplasm] ⇌ Agmatine [periplasm] + L-Arginine [cytoplasm]. Arginine/agmatine antiport (periplasm), encoded by adiC.
- L-Arginine [cytoplasm] + H+ [periplasm] → L-Arginine [periplasm] + H+ [cytoplasm]. L-arginine transport out via proton antiport (cytoplasm to periplasm), encoded by argO.
- L-Arginine [periplasm] + ATP [cytoplasm] + H2O [cytoplasm] → ADP [cytoplasm] + L-Arginine [cytoplasm] + H+ [cytoplasm] + Phosphate [cytoplasm]. L-arginine transport via ABC system (periplasm) (EC 3.6.3.21), encoded by (argT and hisM and hisP and hisQ) or (artI and artJ and artM and artP and artQ).
- ATP [cytoplasm] + H2O [cytoplasm] + Ornithine [periplasm] → ADP [cytoplasm] + H+ [cytoplasm] + Ornithine [cytoplasm] + Phosphate [cytoplasm]. ornithine transport via ABC system (periplasm) (EC 3.6.3.21), encoded by argT and hisM and hisP and hisQ.
- H+ [periplasm] + Putrescine [periplasm] → H+ [cytoplasm] + Putrescine [cytoplasm]. putrescine transport in via proton symport, encoded by puuP or potE.
- Pyridoxamine [periplasm] → Pyridoxamine [cytoplasm]. pyridoxamine import, no gene assigned.
- Pyridoxine [periplasm] → Pyridoxine [cytoplasm]. pyridoxine import, no gene assigned.
- Pyridoxal [periplasm] → Pyridoxal [cytoplasm]. pyridoxal import, no gene assigned.
- Quinate [periplasm] ⇌ Quinate [cytoplasm]. Quinate transport (periplasm), no gene assigned.
- ATP [cytoplasm] + H2O [cytoplasm] + D-Ribose [periplasm] → ADP [cytoplasm] + H+ [cytoplasm] + Phosphate [cytoplasm] + D-Ribose [cytoplasm]. D-ribose transport via ABC system (periplasm) (EC 3.6.3.17), encoded by (yjfF and ytfQ and ytfR and ytfT) or (rbsA and rbsB and rbsC and rbsD) or (alsA and alsB and alsC).
- H+ [periplasm] + L-Rhamnose [periplasm] → H+ [cytoplasm] + L-Rhamnose [cytoplasm]. L-rhamnose transport via proton symport (periplasm), encoded by rhaT.
- Phosphoenolpyruvate [cytoplasm] + D-Sorbitol [periplasm] → Pyruvate [cytoplasm] + D-Sorbitol 6-phosphate [cytoplasm]. D-sorbitol transport via PEP:Pyr PTS (periplasm), encoded by ptsH and ptsI and srlA and srlB and srlE.
- H+ [periplasm] + L-Serine [periplasm] ⇌ H+ [cytoplasm] + L-Serine [cytoplasm]. L-serine reversible transport via proton symport (periplasm), encoded by sdaC or tdcC.
- Sodium [periplasm] + L-Serine [periplasm] → Sodium [cytoplasm] + L-Serine [cytoplasm]. L-serine via sodium symport (periplasm), encoded by sstT.
- H+ [periplasm] + Shikimate [periplasm] → H+ [cytoplasm] + Shikimate [cytoplasm]. shikimate transport in via proton symport (periplasm), encoded by shiA.
- Phosphoenolpyruvate [cytoplasm] + Sucrose [periplasm] → Pyruvate [cytoplasm] + Sucrose 6-phosphate [cytoplasm]. sucrose transport via PEP:Pyr  (periplasm), encoded by crr and murP and ptsH and ptsI.
- ATP [cytoplasm] + H2O [cytoplasm] + sulfoacetate [periplasm] → ADP [cytoplasm] + H+ [cytoplasm] + Phosphate [cytoplasm] + sulfoacetate [cytoplasm]. sulfoacetate transport via ABC system (periplasm), encoded by ssuA and ssuB and ssuC.
- 3 H+ [periplasm] + D-tartrate [periplasm] → 3 H+ [cytoplasm] + D-tartrate [cytoplasm]. D-tartrate transport via proton symport (3 H) (periplasm), encoded by dcuB.
- ATP [cytoplasm] + H2O [cytoplasm] + Taurine [periplasm] → ADP [cytoplasm] + H+ [cytoplasm] + Phosphate [cytoplasm] + Taurine [cytoplasm]. taurine transport via ABC system (periplasm) (EC 3.6.3.36), encoded by tauA and tauB and tauC.
- protein disulfide isomerase II (oxidized) [periplasm] + fused thiol:disulfide interchange protein (reduced) [cytoplasm] → protein disulfide isomerase II (reduced) [periplasm] + fused thiol:disulfide interchange protein (oxidized) [cytoplasm]. thiol:disulfide reductase (DsbC), encoded by dsbC and dsbD.
- fused thiol:disulfide interchange protein (reduced) [cytoplasm] + periplasmic disulfide isomerase/thiol-disulphide oxidase (oxidized) [periplasm] → fused thiol:disulfide interchange protein (oxidized) [cytoplasm] + periplasmic disulfide isomerase/thiol-disulphide oxidase (reduced) [periplasm]. thiol:disulfide reductase (DsbG), encoded by dsbD and dsbG.
- H+ [periplasm] + Thymidine [periplasm] → H+ [cytoplasm] + Thymidine [cytoplasm]. thymidine transport in via proton symport (periplasm), encoded by nupC or nupG.
- ATP [cytoplasm] + H2O [cytoplasm] + Thiamin [periplasm] → ADP [cytoplasm] + H+ [cytoplasm] + Phosphate [cytoplasm] + Thiamin [cytoplasm]. thiamine transport via ABC system (periplasm), encoded by thiB and thiP and thiQ.
- H+ [periplasm] + Thymine [cytoplasm] → H+ [cytoplasm] + Thymine [periplasm]. thymine transport out via proton antiport (periplasm), no gene assigned.
- Phosphoenolpyruvate [cytoplasm] + Trehalose [periplasm] → Pyruvate [cytoplasm] + alpha,alpha'-Trehalose 6-phosphate [cytoplasm]. trehalose transport via PEP:Pyr PTS (periplasm) (EC 2.7.1.69), encoded by crr and ptsH and ptsI and treB.
- H+ [periplasm] + L-Tryptophan [periplasm] ⇌ H+ [cytoplasm] + L-Tryptophan [cytoplasm]. L-tryptophan reversible transport via proton symport (periplasm), encoded by mtr or tnaB or yddG or aroP.
- H+ [periplasm] + L-Tyrosine [periplasm] ⇌ H+ [cytoplasm] + L-Tyrosine [cytoplasm]. L-tyrosine reversible transport via proton symport (periplasm), encoded by yddG or tyrP or aroP or pheP.
- H+ [periplasm] + Uracil [periplasm] → H+ [cytoplasm] + Uracil [cytoplasm]. uracil transport in via proton symport (periplasm), encoded by uraA.
- Urea [periplasm] ⇌ Urea [cytoplasm]. Urea transport via facilitate diffusion (periplasm), encoded by glpF.
- H+ [periplasm] + Uridine [periplasm] → H+ [cytoplasm] + Uridine [cytoplasm]. uridine transport in via proton symport (periplasm), encoded by nupC or nupG.
- ATP [cytoplasm] + H2O [cytoplasm] + L-Valine [periplasm] → ADP [cytoplasm] + H+ [cytoplasm] + Phosphate [cytoplasm] + L-Valine [cytoplasm]. L-valine transport via ABC system (periplasm), encoded by livF and livG and livH and livJ and livM.
- H+ [periplasm] + L-Valine [periplasm] ⇌ H+ [cytoplasm] + L-Valine [cytoplasm]. L-valine reversible transport via proton symport (periplasm), encoded by brnQ or (ygaH and ygaZ).
- H+ [periplasm] + Xanthine [periplasm] → H+ [cytoplasm] + Xanthine [cytoplasm]. xanthine transport in via proton symport (periplasm), encoded by xanP or xanQ.
- Xanthine [periplasm] ⇌ Xanthine [cytoplasm]. xanthine reversible transport (periplasm), no gene assigned.
- H+ [periplasm] + Xanthosine [periplasm] ⇌ H+ [cytoplasm] + Xanthosine [cytoplasm]. Xanthosine transport via proton symport (periplasm), encoded by xapB.
- H+ [periplasm] + L-Xylulose [periplasm] → H+ [cytoplasm] + L-Xylulose [cytoplasm]. L-xylulose transport in via proton symport (periplasm), encoded by yiaM and yiaN and yiaO.
- ATP [cytoplasm] + H2O [cytoplasm] + D-Xylose [periplasm] → ADP [cytoplasm] + H+ [cytoplasm] + Phosphate [cytoplasm] + D-Xylose [cytoplasm]. D-xylose transport via ABC system (periplasm), encoded by xylF and xylG and xylH.
- H+ [periplasm] + D-Xylose [periplasm] → H+ [cytoplasm] + D-Xylose [cytoplasm]. D-xylose transport in via proton symport (periplasm), encoded by xylE.
- L-Arabinose [periplasm] + ATP [cytoplasm] + H2O [cytoplasm] → ADP [cytoplasm] + L-Arabinose [cytoplasm] + H+ [cytoplasm] + Phosphate [cytoplasm]. L-arabinose transport via ABC system (periplasm) (EC 3.6.3.17), encoded by araF and araG and araH.
- L-Arabinose [periplasm] + H+ [periplasm] ⇌ L-Arabinose [cytoplasm] + H+ [cytoplasm]. L-arabinose transport via proton symport (periplasm), encoded by araE.
- L-Arabinose [cytoplasm] + H+ [periplasm] → L-Arabinose [periplasm] + H+ [cytoplasm]. L-arabinose transport via proton antiport (periplasm), encoded by ydeA.
- 1,5-Diaminopentane [cytoplasm] + H+ [periplasm] + L-Lysine [periplasm] → 1,5-Diaminopentane [periplasm] + H+ [cytoplasm] + L-Lysine [cytoplasm]. Lysine/Cadaverine antiporter (periplasm), encoded by cadB.
- H+ [periplasm] + L-Lysine [cytoplasm] → H+ [cytoplasm] + L-Lysine [periplasm]. L-lysine transport out via proton antiport (cytoplasm to periplasm), encoded by argO.
- ATP [cytoplasm] + H2O [cytoplasm] + L-Lysine [periplasm] → ADP [cytoplasm] + H+ [cytoplasm] + L-Lysine [cytoplasm] + Phosphate [cytoplasm]. L-lysine transport via ABC system (periplasm) (EC 3.6.3.21), encoded by argT and hisM and hisP and hisQ.
- H+ [periplasm] + L-Lysine [periplasm] → H+ [cytoplasm] + L-Lysine [cytoplasm]. L-lysine transport in via proton symport (periplasm), encoded by lysP.
- Citrate [cytoplasm] + H+ [periplasm] → Citrate [periplasm] + H+ [cytoplasm]. citrate transport out via proton antiport (periplasm), no gene assigned.
- Citrate [periplasm] + Succinate [cytoplasm] → Citrate [cytoplasm] + Succinate [periplasm]. Citrate transport via succinate antiport (periplasm), encoded by citT.
- 2 H+ [periplasm] + Succinate [periplasm] → 2 H+ [cytoplasm] + Succinate [cytoplasm]. succinate transport via proton symport (2 H) (periplasm), encoded by dctA.
- L-Aspartate [periplasm] + Succinate [cytoplasm] → L-Aspartate [cytoplasm] + Succinate [periplasm]. succinate:aspartate antiporter (periplasm), encoded by dcuA or dcuB or dcuC. Closed in the default model.
- 3 H+ [periplasm] + Succinate [periplasm] → 3 H+ [cytoplasm] + Succinate [cytoplasm]. Succintate transport via proton symport (3 H) (periplasm), encoded by dcuB or dcuA.
- H+ [periplasm] + Succinate [cytoplasm] → H+ [cytoplasm] + Succinate [periplasm]. succinate transport out via proton antiport (periplasm), no gene assigned.
- Succinate [cytoplasm] + L-tartrate [periplasm] ⇌ Succinate [periplasm] + L-tartrate [cytoplasm]. Tartrate/succinate antiporter (periplasm), encoded by ttdT.
- Fumarate [periplasm] + Succinate [cytoplasm] → Fumarate [cytoplasm] + Succinate [periplasm]. succinate:fumarate antiporter (periplasm), encoded by dcuB or dcuC or dcuA. Closed in the default model.
- L-Malate [periplasm] + Succinate [cytoplasm] → L-Malate [cytoplasm] + Succinate [periplasm]. succinate:malate antiporter (periplasm), encoded by dcuA or dcuB or dcuC. Closed in the default model.
- H+ [periplasm] + L-Malate [cytoplasm] → H+ [cytoplasm] + L-Malate [periplasm]. L-malate transport out via proton antiport (periplasm), no gene assigned.
- 2 H+ [periplasm] + L-Malate [periplasm] → 2 H+ [cytoplasm] + L-Malate [cytoplasm]. Malate transport via proton symport (2 H) (periplasm), encoded by dctA.
- 3 H+ [periplasm] + L-Malate [periplasm] → 3 H+ [cytoplasm] + L-Malate [cytoplasm]. Malate transport via proton symport (3 H) (periplasm), encoded by dcuB or dcuA.
- Succinate [cytoplasm] + D-tartrate [periplasm] → Succinate [periplasm] + D-tartrate [cytoplasm]. succinate:D-tartrate antiporter (periplasm), encoded by dcuB. Closed in the default model.
- ATP [cytoplasm] + D-Carnitine [periplasm] + H2O [cytoplasm] → ADP [cytoplasm] + D-Carnitine [cytoplasm] + H+ [cytoplasm] + Phosphate [cytoplasm]. D-carnitine transport via ABC system (periplasm), encoded by proV and proW and proX.
- D-Carnitine [periplasm] + H+ [periplasm] ⇌ D-Carnitine [cytoplasm] + H+ [cytoplasm]. D-carnitine outward transport (H+ antiport), encoded by proP.
- D-Carnitine [cytoplasm] + L-Carnitine [periplasm] → D-Carnitine [periplasm] + L-Carnitine [cytoplasm]. L-carnitine/D-carnitine antiporter (periplasm), encoded by caiT.
- ATP [cytoplasm] + L-Cysteine [cytoplasm] + H2O [cytoplasm] → ADP [cytoplasm] + L-Cysteine [periplasm] + H+ [cytoplasm] + Phosphate [cytoplasm]. L-cysteine export via ABC system (cytoplasm to periplasm) (EC 3.6.3.21), encoded by cydC and cydD.
- ATP [cytoplasm] + L-Cysteine [periplasm] + H2O [cytoplasm] → ADP [cytoplasm] + L-Cysteine [cytoplasm] + H+ [cytoplasm] + Phosphate [cytoplasm]. L-cysteine uptake via ABC system (periplasm) (EC 3.6.3.21), no gene assigned.
- L-Cysteine [cytoplasm] → L-Cysteine [periplasm]. L-cysteine export via facilitated transport, encoded by eamB or eamA.
- Formate [periplasm] + H+ [periplasm] → Formate [cytoplasm] + H+ [cytoplasm]. formate transport via proton symport (uptake only, periplasm), encoded by focA or focB.
- Formate [cytoplasm] → Formate [periplasm]. formate transport via diffusion (cytoplasm to periplasm), encoded by focA or focB.
- ATP [cytoplasm] + Reduced glutathione [cytoplasm] + H2O [cytoplasm] → ADP [cytoplasm] + Reduced glutathione [periplasm] + H+ [cytoplasm] + Phosphate [cytoplasm]. glutathione export via ABC system (cytoplasm to periplasm), encoded by cydC and cydD.
- ATP [cytoplasm] + Reduced glutathione [periplasm] + H2O [cytoplasm] → ADP [cytoplasm] + Reduced glutathione [cytoplasm] + H+ [cytoplasm] + Phosphate [cytoplasm]. Reduced glutathione via ABC system (periplasm), encoded by gsiA and gsiB and gsiC and gsiD.
- H+ [cytoplasm] + Indole [cytoplasm] → H+ [periplasm] + Indole [periplasm]. Indole transport via proton symport, irreversible (periplasm), encoded by (acrE and acrF) and tolC.
- H+ [periplasm] + Indole [periplasm] ⇌ H+ [cytoplasm] + Indole [cytoplasm]. Indole transport via proton symport, reversible (periplasm), encoded by mtr.
- H+ [periplasm] + Lactose [cytoplasm] → H+ [cytoplasm] + Lactose [periplasm]. Lactose transport via proton aniport (periplasm), encoded by setB or setA or ydeA.
- H+ [periplasm] + Lactose [periplasm] ⇌ H+ [cytoplasm] + Lactose [cytoplasm]. Lactose transport via proton symport (periplasm), encoded by lacY.
- H+ [periplasm] + Melibiose [periplasm] → H+ [cytoplasm] + Melibiose [cytoplasm]. melibiose transport in via symport (periplasm), encoded by melB.
- H+ [periplasm] + Melibiose [cytoplasm] → H+ [cytoplasm] + Melibiose [periplasm]. melibiose transport in via antiport (periplasm), encoded by ydeA.
- ATP [cytoplasm] + H2O [cytoplasm] + Spermidine [periplasm] → ADP [cytoplasm] + H+ [cytoplasm] + Phosphate [cytoplasm] + Spermidine [cytoplasm]. spermidine transport via ABC system (periplasm) (EC 3.6.3.31), encoded by (potA and potB and potC and potD) or (ydcS and ydcT and ydcU and ydcV).
- H+ [periplasm] + Spermidine [cytoplasm] → H+ [cytoplasm] + Spermidine [periplasm]. spermidine transport out via proton antiport (periplasm), encoded by mdtI and mdtJ.
- ATP [cytoplasm] + H2O [cytoplasm] + L-Threonine [periplasm] → ADP [cytoplasm] + H+ [cytoplasm] + Phosphate [cytoplasm] + L-Threonine [cytoplasm]. L-threonine transport via ABC system (periplasm), encoded by livF and livG and livH and livJ and livM.
- H+ [periplasm] + L-Threonine [cytoplasm] → H+ [cytoplasm] + L-Threonine [periplasm]. L-threonine efflux transport via proton antiport (periplasm), encoded by rhtA or rhtC.
- H+ [periplasm] + L-Threonine [periplasm] ⇌ H+ [cytoplasm] + L-Threonine [cytoplasm]. L-threonine reversible transport via proton symport (periplasm), encoded by tdcC.
- Sodium [periplasm] + L-Threonine [periplasm] → Sodium [cytoplasm] + L-Threonine [cytoplasm]. L-threonine  via sodium symport (periplasm), encoded by sstT.